# Phenylalanine, tyrosine and tryptophan biosynthesis - Erwinia sp. Ejp617
KEGG pathway erj00400
Organism: Erwinia sp. Ejp617 (Prokaryotes > Bacteria > Enterobacteria > Erwinia)
The steps and any description are KEGG's general ones. This genome's genes are matched to them by orthology.
Class: Metabolism > Amino acid metabolism

Shikimate pathway, phosphoenolpyruvate + erythrose-4P => chorismate (module M00022, complete in this genome)
Step 1: Phosphoenolpyruvate + D-Erythrose 4-phosphate => 2-Dehydro-3-deoxy-D-arabino-heptonate 7-phosphate. Phosphoenolpyruvate + D-Erythrose 4-phosphate + H2O <=> 2-Dehydro-3-deoxy-D-arabino-heptonate 7-phosphate + Orthophosphate (R01826, EC 2.5.1.54). Catalysed by 3-deoxy-7-phosphoheptulonate synthase: aroF (EJP617_19590), aroG (EJP617_23090).
Step 2: 2-Dehydro-3-deoxy-D-arabino-heptonate 7-phosphate => 3-Dehydroquinate. 2-Dehydro-3-deoxy-D-arabino-heptonate 7-phosphate <=> 3-Dehydroquinate + Orthophosphate (R03083, EC 4.2.3.4). Catalysed by 3-dehydroquinate synthase: aroB (EJP617_09100).
Step 3: 3-Dehydroquinate <=> 3-Dehydroshikimate. 3-Dehydroquinate <=> 3-Dehydroshikimate + H2O (R03084, EC 4.2.1.10). Catalysed by 3-dehydroquinate dehydratase II: aroQ (EJP617_14490).
Step 4: 3-Dehydroshikimate <=> Shikimate. Shikimate + NADP+ <=> 3-Dehydroshikimate + NADPH + H+ (R02413, EC 1.1.1.25). Catalysed by shikimate dehydrogenase: aroE (EJP617_08280).
Step 5: Shikimate => Shikimate 3-phosphate. ATP + Shikimate <=> ADP + Shikimate 3-phosphate (R02412, EC 2.7.1.71). Catalysed by shikimate kinase: aroK (EJP617_09110), aroL (EJP617_20530).
Step 6: Shikimate 3-phosphate <=> 5-O-(1-Carboxyvinyl)-3-phosphoshikimate. Phosphoenolpyruvate + Shikimate 3-phosphate <=> Orthophosphate + 5-O-(1-Carboxyvinyl)-3-phosphoshikimate (R03460, EC 2.5.1.19). Catalysed by 3-phosphoshikimate 1-carboxyvinyltransferase: aroA (EJP617_24460).
Step 7: 5-O-(1-Carboxyvinyl)-3-phosphoshikimate => Chorismate. 5-O-(1-Carboxyvinyl)-3-phosphoshikimate <=> Chorismate + Orthophosphate (R01714, EC 4.2.3.5). Catalysed by chorismate synthase: aroC (EJP617_34840).

Tryptophan biosynthesis, chorismate => tryptophan (module M00023, complete in this genome)
Step 1: Chorismate => Anthranilate. Chorismate + Ammonia <=> Anthranilate + Pyruvate + H2O (R00985, EC 4.1.3.27). Catalysed by anthranilate synthase component I: trpE (EJP617_30200); anthranilate synthase component II: trpG (EJP617_30210). Alternatively: Chorismate + L-Glutamine <=> Anthranilate + Pyruvate + L-Glutamate (R00986, EC 4.1.3.27). Catalysed by anthranilate synthase component I: trpE; anthranilate synthase component II: trpG.
Step 2: Anthranilate <=> N-(5-Phospho-D-ribosyl)anthranilate. N-(5-Phospho-D-ribosyl)anthranilate + Diphosphate <=> Anthranilate + 5-Phospho-alpha-D-ribose 1-diphosphate (R01073, EC 2.4.2.18). Catalysed by anthranilate phosphoribosyltransferase: trpD (EJP617_30220).
Step 3: N-(5-Phospho-D-ribosyl)anthranilate <=> 1-(2-Carboxyphenylamino)-1-deoxy-D-ribulose 5-phosphate (R03509, EC 5.3.1.24). Catalysed by indole-3-glycerol phosphate synthase / phosphoribosylanthranilate isomerase: trpC (EJP617_30230).
Step 4: 1-(2-Carboxyphenylamino)-1-deoxy-D-ribulose 5-phosphate <=> Indoleglycerol phosphate. 1-(2-Carboxyphenylamino)-1-deoxy-D-ribulose 5-phosphate <=> Indoleglycerol phosphate + CO2 + H2O (R03508, EC 4.1.1.48). Catalysed by indole-3-glycerol phosphate synthase / phosphoribosylanthranilate isomerase: trpC.
Step 5: Indoleglycerol phosphate <=> L-Tryptophan. L-Serine + Indoleglycerol phosphate <=> L-Tryptophan + D-Glyceraldehyde 3-phosphate + H2O (R02722, EC 4.2.1.20). Catalysed by tryptophan synthase alpha chain: trpA (EJP617_30250); tryptophan synthase beta chain: trpB (EJP617_30240).

Phenylalanine biosynthesis, chorismate => phenylpyruvate => phenylalanine (module M00024, complete in this genome)
Step 1: Chorismate <=> Prephenate (R01715, EC 5.4.99.5). Catalysed by chorismate mutase: EJP617_33330; chorismate mutase / prephenate dehydratase: pheA (EJP617_19620); chorismate mutase / prephenate dehydrogenase: tyrA (EJP617_19600).
Step 2: Prephenate => Phenylpyruvate. Prephenate <=> Phenylpyruvate + H2O + CO2 (R01373, EC 4.2.1.51, 4.2.1.91). Catalysed by cyclohexadienyl dehydratase: pheC (EJP617_16080); chorismate mutase / prephenate dehydratase: pheA.
Step 3: Phenylpyruvate <=> L-Phenylalanine. L-Phenylalanine + 2-Oxoglutarate <=> Phenylpyruvate + L-Glutamate (R00694, EC 2.6.1.1, 2.6.1.57, 2.6.1.9). Catalysed by aspartate aminotransferase: aspC (EJP617_24640); histidinol-phosphate aminotransferase: hisC (EJP617_32810); aromatic-amino-acid transaminase: tyrB (EJP617_07930).

Tyrosine biosynthesis, chorismate => HPP => tyrosine (module M00025, complete in this genome)
Step 1: Chorismate <=> Prephenate. Reaction R01715 (EJP617_33330, pheA, tyrA), as in step 1 of module M00024.
Step 2: Prephenate <=> 3-(4-Hydroxyphenyl)pyruvate. Prephenate + NAD+ <=> 3-(4-Hydroxyphenyl)pyruvate + CO2 + NADH + H+ (R01728, EC 1.3.1.12). Catalysed by chorismate mutase / prephenate dehydrogenase: tyrA.
Step 3: 3-(4-Hydroxyphenyl)pyruvate <=> L-Tyrosine. L-Tyrosine + 2-Oxoglutarate <=> 3-(4-Hydroxyphenyl)pyruvate + L-Glutamate (R00734, EC 2.6.1.1, 2.6.1.57, 2.6.1.9). Catalysed by aspartate aminotransferase: aspC; histidinol-phosphate aminotransferase: hisC; aromatic-amino-acid transaminase: tyrB.

Further reactions
- Prephenate => L-Arogenate. Oxaloacetate + L-Arogenate <=> L-Aspartate + Prephenate (R01731, EC 2.6.1.57). Catalysed by aromatic-amino-acid transaminase: tyrB.
- L-Arogenate => L-Phenylalanine. L-Arogenate <=> L-Phenylalanine + H2O + CO2 (R00691, EC 4.2.1.51, 4.2.1.91). Catalysed by cyclohexadienyl dehydratase: pheC; chorismate mutase / prephenate dehydratase: pheA.
- Shikimate <=> 3-Dehydroshikimate. Shikimate + PQQ <=> 3-Dehydroshikimate + PQQH2 (R02415, EC 1.1.5.8). Catalysed by quinate dehydrogenase (quinone): quiA (EJP617_00370).
- Indoleglycerol phosphate <=> Indole. Indoleglycerol phosphate <=> Indole + D-Glyceraldehyde 3-phosphate (R02340, EC 4.2.1.20). Catalysed by tryptophan synthase alpha chain: trpA; tryptophan synthase beta chain: trpB.
- Indole => L-Tryptophan. L-Serine + Indole <=> L-Tryptophan + H2O (R00674, EC 4.2.1.20). Catalysed by tryptophan synthase alpha chain: trpA; tryptophan synthase beta chain: trpB.
- Quinate <=> 3-Dehydroquinate. Quinate + PQQ <=> PQQH2 + 3-Dehydroquinate (R01873, EC 1.1.5.8). Catalysed by quinate dehydrogenase (quinone): quiA.

Modules complete in this genome
- Shikimate pathway, phosphoenolpyruvate + erythrose-4P => chorismate (M00022)
- Tryptophan biosynthesis, chorismate => tryptophan (M00023)
- Phenylalanine biosynthesis, chorismate => phenylpyruvate => phenylalanine (M00024)
- Tyrosine biosynthesis, chorismate => HPP => tyrosine (M00025)
